# De Novo Triacylglycerol Biosynthesis TG(20:3(5Z,8Z,11Z)/20:3(5Z,8Z,11Z)/20:2(11Z,14Z)) (SMP0034901, PW035803)

Organism: Homo sapiens
Category: Metabolic

## Description
A triglyceride (TG, triacylglycerol, TAG, or triacylglyceride) is an ester derived from glycerol and three fatty acids. Triglycerides are the main constituents of body fat in humans and other animals, as well as vegetable fat. They are also present in the blood to enable the bidirectional transference of adipose fat and blood glucose from the liver, and are a major component of human skin oils. (Wikipedia) De novo biosynthesis of triglycerides is also known as the phosphatidic acid pathway, and it is mainly associated with the liver and adipose tissue. All membrane-localized enzymes are coloured dark green in the image. First, dihydroxyacetone phosphate (or glycerone phosphate) from glycolysis is used by the cytosolic enzyme glycerol-3-phosphate dehydrogenase [NAD(+)] to synthesize sn-glycerol 3-phosphate. Second, the mitochondrial outer membrane enzyme glycerol-3-phosphate acyltransferase esterifies an acyl-group to the sn-1 position of sn-glycerol 3-phosphate to form 1-acyl-sn-glycerol 3-phosphate (lysophosphatidic acid or LPA). The next three steps are localized to the endoplasmic reticulum membrane. The enzyme 1-acyl-sn-glycerol-3-phosphate acyltransferase converts LPA into phosphatidic acid (1,2-diacyl-sn-glycerol 3-phosphate) by esterifying an acyl-group to the sn-2 position of the glycerol backbone. Next, magnesium-dependent phosphatidate phosphatase catalyzes the conversion of phosphatidic acid into diacylglycerol. Last, the enzyme diacylglycerol O-acyltransferase synthesizes triacylglycerol from diacylglycerol and a fatty acyl-CoA.

## Reactions
1. NADH + Dihydroxyacetone phosphate + Hydrogen Ion => NAD + Glycerol 3-phosphate; catalysed by Glycerol-3-phosphate dehydrogenase [NAD(+)], cytoplasmic (GPD1)
2. Meadoyl-CoA + Glycerol 3-phosphate => Coenzyme A + LPA(20:3(5Z,8Z,11Z)/0:0); catalysed by Glycerol-3-phosphate acyltransferase 1, mitochondrial (GPAM)
3. Meadoyl-CoA + LPA(20:3(5Z,8Z,11Z)/0:0) => Coenzyme A + PA(20:3(5Z,8Z,11Z)/20:3(5Z,8Z,11Z)); catalysed by 1-acyl-sn-glycerol-3-phosphate acyltransferase alpha (AGPAT1)
4. Water + PA(20:3(5Z,8Z,11Z)/20:3(5Z,8Z,11Z)) => DG(20:3(5Z,8Z,11Z)/20:3(5Z,8Z,11Z)/0:0) + Phosphate; catalysed by Phosphatidate phosphatase LPIN1 (LPIN1)
5. DG(20:3(5Z,8Z,11Z)/20:3(5Z,8Z,11Z)/0:0) + Eicosadienoyl-CoA => Coenzyme A + TG(20:3(5Z,8Z,11Z)/20:3(5Z,8Z,11Z)/20:2(11Z,14Z)); catalysed by Diacylglycerol O-acyltransferase 1 (DGAT1)

## Linked pathways
Glycolysis via Dihydroxyacetone phosphate

## Proteins
Glycerol-3-phosphate acyltransferase 1, mitochondrial (GPAM, Q9HCL2); Glycerol-3-phosphate dehydrogenase [NAD(+)], cytoplasmic (GPD1, P21695); 1-acyl-sn-glycerol-3-phosphate acyltransferase alpha (AGPAT1, Q99943); Diacylglycerol O-acyltransferase 1 (DGAT1, O75907); Phosphatidate phosphatase LPIN1 (LPIN1, Q14693)

## Metabolites
Coenzyme A; DG(20:3(5Z,8Z,11Z)/20:3(5Z,8Z,11Z)/0:0); Dihydroxyacetone phosphate; Eicosadienoyl-CoA; Glycerol 3-phosphate; Hydrogen Ion; LPA(20:3(5Z,8Z,11Z)/0:0); Meadoyl-CoA; NAD; NADH; PA(20:3(5Z,8Z,11Z)/20:3(5Z,8Z,11Z)); Phosphate; TG(20:3(5Z,8Z,11Z)/20:3(5Z,8Z,11Z)/20:2(11Z,14Z)); Water

## References
PMID 18238778, PMID 21873652, PMID 16214399, PMID 8944226, PMID 24549054, PMID 7772607, PMID 14702039, PMID 17974005